Folate metabolism in Dorea formicigenerans 4 6 53AFAA
Subsystem of AGORA2 Dorea formicigenerans 4 6 53AFAA, a genome-scale metabolic model of Dorea formicigenerans 4 6 53AFAA, version 2.01. It holds 28 reactions and 24 genes.

- chorismate + L-glutamine -> 4-amino-4-deoxychorismate + L-glutamate in the cytosol. 4-amino-4-deoxychorismate synthase (EC 2.6.1.85), encoded by WP_005337134.1. MetaNetX MNXR30623.
- 4-amino-4-deoxychorismate -> 4-Aminobenzoate + H+ + Pyruvate in the cytosol. 4-aminobenzoate synthase (EC 4.1.3.38), no gene assigned. MetaNetX MNXR467.
- 2-Amino-4-hydroxy-6-hydroxymethyl-7,8-dihydropteridine + 4-Aminobenzoate -> Dihydropteroate + H2O in the cytosol. dihydropteroate synthase (EC 2.5.1.15), encoded by (WP_005339988.1 or HMPREF9457_RS10925) or WP_005338769.1. MetaNetX MNXR1587.
- ATP + Dihydropteroate + L-glutamate -> ADP + 7,8-Dihydrofolate + H+ + phosphate in the cytosol. dihydrofolate synthase (EC 6.3.2.12), encoded by (HMPREF9457_RS10905 or HMPREF9457_RS08450) and (HMPREF9457_RS10905 or HMPREF9457_RS08450). MetaNetX MNXR32670.
- 7,8-Dihydrofolate + NADP+ <-> Folate + NADPH in the cytosol. dihydrofolate reductase (EC 1.5.1.3), encoded by HMPREF9457_RS04415. MetaNetX MNXR2269.
- 7,8-Dihydrofolate + H+ + NADPH <-> NADP+ + 5,6,7,8-Tetrahydrofolate in the cytosol. Dihydrofolate Reductase (EC 1.5.1.3), encoded by HMPREF9457_RS04415. Rhea 15012; KEGG R00939; MetaNetX MNXR97401.
- 5-formyltetrahydrofolate(2-) + L-glutamate <-> H+ + N-Formyl-L-glutamate + 5,6,7,8-Tetrahydrofolate in the cytosol. 5-Formyltetrahydrofolate:L-glutamate N-formiminotransferase, encoded by WP_005337164.1 or WP_005342328.1 or HMPREF9457_RS02965.
- ATP + L-glutamate + 5,6,7,8-Tetrahydrofolate -> ADP + H+ + phosphate + Tetrahydrofolyl-[Glu](2) in the cytosol. TetrahydrofolateL-glutamate gamma-ligase (ADP-forming) (EC 6.3.2.17), encoded by (HMPREF9457_RS08450 or HMPREF9457_RS10905) and (HMPREF9457_RS10905 or HMPREF9457_RS08450). MetaNetX MNXR82872.
- ATP + Formate + 5,6,7,8-Tetrahydrofolate -> 10-Formyltetrahydrofolate + ADP + phosphate in the cytosol. Formate-Tetrahydrofolate Ligase (EC 6.3.2.17), encoded by HMPREF9457_RS09435 or WP_029731455.1. MetaNetX MNXR2319.
- 10-Formyltetrahydrofolate + ATP + 4 L-glutamate -> 10-formyltetrahydrofolate-[Glu](5) + ADP + 3 H2O + H+ + phosphate in the cytosol. Folylpolyglutamate Synthetase (10Fthf) (EC 6.3.2.17), encoded by (HMPREF9457_RS10905 or HMPREF9457_RS08450) and (HMPREF9457_RS10905 or HMPREF9457_RS08450). MetaNetX MNXR81305.
- H2O + 5,10-Methenyltetrahydrofolate <-> 10-Formyltetrahydrofolate + H+ in the cytosol. Methenyltetrahydrofolate Cyclohydrolase (EC 3.5.4.9), encoded by (WP_029731455.1 or HMPREF9457_RS09435) or (HMPREF9457_RS14860 and HMPREF9457_RS14860). Rhea 23703; KEGG R01655; MetaNetX MNXR101748.
- 5-Formiminotetrahydrofolate + L-glutamate <-> N-Formimidoyl-L-glutamate + H+ + 5,6,7,8-Tetrahydrofolate in the cytosol. Glutamate formiminotransferase (EC 2.1.2.5) @ Glutamate formyltransferase, encoded by WP_005342328.1 or WP_005337164.1 or HMPREF9457_RS02965. MetaNetX MNXR32839.
- Glycine + NAD+ + 5,6,7,8-Tetrahydrofolate -> CO2 + 5,10-Methylenetetrahydrofolate + NADH + Ammonium in the cytosol. Glycine Cleavage System (EC 2.1.2.10), encoded by WP_005337061.1 or HMPREF9457_RS02690. MetaNetX MNXR83036.
- 5,10-Methylenetetrahydrofolate + NADP+ <-> 5,10-Methenyltetrahydrofolate + NADPH in the cytosol. Methylenetetrahydrofolate Dehydrogenase (NADP) (EC 1.5.1.5), encoded by HMPREF9457_RS14860 and HMPREF9457_RS14860. Rhea 22815; KEGG R01220; MetaNetX MNXR101749.
- 5-formyltetrahydrofolate(2-) + H+ <-> H2O + 5,10-Methenyltetrahydrofolate in the cytosol. aminomethyltransferase, encoded by WP_005337061.1 or HMPREF9457_RS02690. MetaNetX MNXR2272.
- 5-Formiminotetrahydrofolate + 2 H+ <-> 5,10-Methenyltetrahydrofolate + Ammonium in the cytosol. Formiminotetrahydrofolate Cyclodeaminase (Ec 4.3.1.4) (EC 3.2.1.18), encoded by HMPREF9457_RS14855. MetaNetX MNXR82885.
- N2-Formyl-N1-(5-phospho-D-ribosyl)glycinamide + 2 H+ + 5,6,7,8-Tetrahydrofolate <-> N1-(5-Phospho-D-ribosyl)glycinamide + H2O + 5,10-Methenyltetrahydrofolate in the cytosol. rxn03005, encoded by HMPREF9457_RS02690 or WP_005337061.1.
- 5-Methyltetrahydrofolate + NAD+ <-> 2 H+ + 5,10-Methylenetetrahydrofolate + NADH in the cytosol. 5-Methyltetrahydrofolate:NAD+ Oxidoreductase / Ec:1.5.1.20, no gene assigned. MetaNetX MNXR3644.
- 2-Amino-4-hydroxy-6-hydroxymethyl-7,8-dihydropteridine diphosphate + 4-Aminobenzoate -> Dihydropteroate + Diphosphate in the cytosol. dihydropteroate synthase (EC 2.5.1.15), encoded by (HMPREF9457_RS10925 or WP_005339988.1) or WP_005338769.1. MetaNetX MNXR69004.
- 7,8-dihydroneopterin 3-triphosphate(4-) + 3 H2O -> Dihydroneopterin + 2 H+ + 3 phosphate in the cytosol. alkaline phosphatase (Dihydroneopterin) (EC 3.1.3.1), encoded by HMPREF9457_RS10920. MetaNetX MNXR603.
- Dihydroneopterin -> 2-Amino-4-hydroxy-6-hydroxymethyl-7,8-dihydropteridine + glycolaldehyde in the cytosol. dihydroneopterin aldolase (EC 4.1.2.25), encoded by HMPREF9457_RS10930. MetaNetX MNXR1567.
- 2-Amino-4-hydroxy-6-hydroxymethyl-7,8-dihydropteridine + ATP -> 2-Amino-4-hydroxy-6-hydroxymethyl-7,8-dihydropteridine diphosphate + AMP + H+ in the cytosol. 2-amino-4-hydroxy-6-hydroxymethyldihydropteridine diphosphokinase (EC 2.7.6.3), encoded by WP_005339990.1 or HMPREF9457_RS10930. MetaNetX MNXR55638.
- meso-2,6-Diaminoheptanedioate + H2O + NADP+ <-> H+ + L-2-Amino-6-oxopimelate + NADPH + Ammonium in the cytosol. Meso-diaminopimelate D-dehydrogenase (EC 1.4.1.16), encoded by HMPREF9457_RS05800 or WP_005339209.1. MetaNetX MNXR93769.
- 5-formyltetrahydrofolate(2-) + ATP -> ADP + 5,10-Methenyltetrahydrofolate + phosphate in the cytosol. 5-Formethyltetrahydrofolate Cyclo-Ligase (EC 6.3.3.2), encoded by WP_005336416.1 or HMPREF9457_RS00885. Rhea 10491; KEGG R02301; MetaNetX MNXR99668.
- GTP + H2O -> Formamidopyrimidine nucleoside triphosphate in the cytosol. GTP 7, 8-8, 9-Dihydrolase (EC 3.5.4.16), encoded by HMPREF9457_RS10915. MetaNetX MNXR2834.
- Formamidopyrimidine nucleoside triphosphate + H2O -> 2,5-Diaminopyrimidine nucleoside triphosphate + Formate + H+ in the cytosol. Formamidopyrimidine Nucleoside Triphosphate 7, 8-8, 9-Dihydrolase (EC 3.5.4.16), encoded by HMPREF9457_RS10915. MetaNetX MNXR85297.
- 2,5-Diaminopyrimidine nucleoside triphosphate -> 2,5-Diamino-6-(5-triphosphoryl-3,4-trihydroxy-2-oxopentyl)- amino-4-oxopyrimidine in the cytosol. GTP 7, 8-8, 9-Dihydrolase (EC 3.5.4.16), encoded by HMPREF9457_RS10915. MetaNetX MNXR74388.
- 7,8-dihydroneopterin 3-triphosphate(4-) + H2O -> 2,5-Diamino-6-(5-triphosphoryl-3,4-trihydroxy-2-oxopentyl)- amino-4-oxopyrimidine in the cytosol. 2-Amino-4-Hydroxy-6- (Erythro-1, 2, 3-Trihydroxypropyl) Dihydropteridine Triphosphate 7, 8-8, 9-Dihydrolase (EC 3.5.4.16), encoded by HMPREF9457_RS10915. MetaNetX MNXR74304.

Genes: WP_005337164.1, WP_005342328.1, HMPREF9457_RS02965, WP_005337134.1, HMPREF9457_RS10920, HMPREF9457_RS05800, WP_005339209.1, HMPREF9457_RS04415, HMPREF9457_RS10905, HMPREF9457_RS08450, HMPREF9457_RS10930, WP_005339988.1, HMPREF9457_RS10925, WP_005338769.1, WP_005337061.1, HMPREF9457_RS02690, HMPREF9457_RS14855, WP_005336416.1, HMPREF9457_RS00885, HMPREF9457_RS09435, WP_029731455.1, WP_005339990.1, HMPREF9457_RS14860, HMPREF9457_RS10915